One subsystem of Generated by homology with MetaCyc database (JunGeng/Microbiota-D3), a genome-scale metabolic model of Veillonella parvula DSM 2008: 3 reactions and 3 genes.

1. phosphopantothenoylcysteine decarboxylase;4'-phosphopantothenoylcysteine decarboxylase, EC 4.1.1.36
   H+ + (R)-4'-phosphopantothenoyl-L-cysteine → CO2 + 4'-phosphopantetheine  (system)
   Genes: coaBC

2. 4'-phosphopantetheine adenylyltransferase;pantetheine-phosphate adenylyltransferase;4'-phosphopantotheine adenylyltransferase, EC 2.7.7.3
   ATP + 4'-phosphopantetheine + H+ → 3'-dephospho-CoA + diphosphate  (system)
   Genes: coaD

3. dephospho-CoA kinase, EC 2.7.1.24
   ATP + 3'-dephospho-CoA → ADP + coenzyme A + H+  (system)
   Genes: coaE

Genes: coaE, coaD, coaBC

Subsystem: coenzyme A biosynthesis II (eukaryotic)